AGORA2 Bacillus subtilis subsp subtilis str BSP1: Fructose and mannose metabolism
Organism: Bacillus subtilis subsp subtilis str BSP1
11 reactions and 12 genes.

reaction | equation | compartment | EC | gene rule | PMID
D-Fructose 1-Phosphate D-Glyceraldehyde-3-Phosphate-Lyase | D-Fructose 1-phosphate <=> Dihydroxyacetone phosphate + D-Glyceraldehyde | cytosol | 4.1.2.13 | A7A1_RS02055 | -
Rhamnulose-1-phosphate aldolase | L-Rhamnulose 1-phosphate <=> Dihydroxyacetone phosphate + (S)-lactaldehyde | cytosol | 4.1.2.19 | A7A1_RS05190 and A7A1_RS05190 | -
Hexokinase (D-Mannose:ATP) | ATP + D-Mannose => ADP + H+ + D-Mannose 6-phosphate | cytosol | 2.7.1.1, 2.7.1.7 | - | -
Mannose-6-Phosphate Isomerase | D-Mannose 6-phosphate <=> D-Fructose 6-phosphate | cytosol | 5.3.1.8 | A7A1_RS17560 or A7A1_RS02780 or A7A1_RS07740 or A7A1_RS14310 | -
mannitol-1-phosphate 5-dehydrogenase | D-Mannitol 1-phosphate + NAD+ <=> D-Fructose 6-phosphate + H+ + NADH | cytosol | 1.1.1.17 | A7A1_RS18515 | -
Alpha-galactosidase (EC 3.2.1.22) | H2O + mannotriose (beta-1,4) <=> D-Galactose + Melibiose | cytosol | 3.2.1.22 | A7A1_RS10560 | -
L-rhamnose isomerase | L-Rhamnose <=> L-Rhamnulose | cytosol | 5.3.1.14 | A7A1_RS05210 | -
rhamnulokinase | ATP + L-Rhamnulose => ADP + H+ + L-Rhamnulose 1-phosphate | cytosol | 2.7.1.5 | A7A1_RS05200 | -
D-Sorbitol Dehydrogenase (D-Fructose Producing) | NAD+ + D-glucitol => D-Fructose + H+ + NADH | cytosol | 1.1.1.14, 1.1.1.15 | A7A1_RS17430 | -
Hexokinase (D-Fructose:ATP) | ATP + D-Fructose => ADP + D-Fructose 6-phosphate + H+ | cytosol | 2.7.1.1, 2.7.1.4 | - | -
xylose isomerase | D-glucose <=> D-Fructose | cytosol | 5.3.1.5 | A7A1_RS11345 | -